Pyruvate metabolism in Acinetobacter baumannii strain 1096997.4
Subsystem of iCN718 strain model 1096997.4, a genome-scale metabolic model of Acinetobacter baumannii strain 1096997.4. It holds 19 reactions and 28 genes.

reaction | equation | compartment | EC | gene rule | PMID
Malic enzyme (NAD) | L-Malate + Nicotinamide adenine dinucleotide → CO2 + Nicotinamide adenine dinucleotide - reduced + Pyruvate | cytosol | 1.1.1.38, 1.1.1.39 | ABAYE3731 or ABAYE1138 | -
Phosphoenolpyruvate synthase | ATP C10H12N5O13P3 + H2O + Pyruvate → AMP C10H12N5O7P + 2 H+ + Phosphoenolpyruvate + Phosphate | cytosol | 2.7.9.2 | ABAYE1391 | -
Phosphoenolpyruvate carboxylase | CO2 + H2O + Phosphoenolpyruvate → H+ + Oxaloacetate + Phosphate | cytosol | 4.1.1.31 | ABAYE0028 | -
Phosphoenolpyruvate carboxykinase (GTP) | GTP C10H12N5O14P3 + Oxaloacetate ⇌ CO2 + GDP C10H12N5O11P2 + Phosphoenolpyruvate | cytosol | 4.1.1.32 | ABAYE0818 | -
ITPOXAL | ITP C10H11N4O14P3 + Oxaloacetate ⇌ CO2 + IDP C10H11N4O11P2 + Phosphoenolpyruvate | cytosol | - | - | -
D-lactate dehydrogenase | D-Lactate + Nicotinamide adenine dinucleotide ⇌ H+ + Nicotinamide adenine dinucleotide - reduced + Pyruvate | cytosol | 1.1.1.28 | ABAYE3796 | -
L-lactate dehydrogenase | L-Lactate + Nicotinamide adenine dinucleotide ⇌ H+ + Nicotinamide adenine dinucleotide - reduced + Pyruvate | cytosol | 1.1.1.27 | lldD [ABAYE3797] | -
L24DC | CO2 + Pyruvate ⇌ Enol-oxaloacetate | cytosol | - | ABAYE1027 | -
Malic enzyme (NADP) | L-Malate + Nicotinamide adenine dinucleotide phosphate → CO2 + Nicotinamide adenine dinucleotide phosphate - reduced + Pyruvate | cytosol | 1.1.1.40 | ABAYE3731 or ABAYE1138 | -
(S)-Malate:(acceptor) oxidoreductase | Flavin adenine dinucleotide oxidized + L-Malate → Flavin adenine dinucleotide reduced + Oxaloacetate | cytosol | 1.1.5.4 | ABAYE2869 | -
Aldehyde dehydrogenase (acetaldehyde, NADP) | Acetaldehyde + H2O + Nicotinamide adenine dinucleotide phosphate ⇌ Acetate + 2 H+ + Nicotinamide adenine dinucleotide phosphate - reduced | cytosol | 1.2.1.-, 1.2.1.4, 1.2.1.5 | ABAYE1028 or ABAYE1460 or ABAYE2333 or ABAYE2837 | -
Acetate kinase | Acetate + ATP C10H12N5O13P3 ⇌ Acetyl phosphate + ADP C10H12N5O10P2 | cytosol | 2.7.2.1, 2.7.2.15 | ABAYE3282 | -
Phosphotransacetylase | Acetyl-CoA + Phosphate ⇌ Acetyl phosphate + Coenzyme A | cytosol | 2.3.1.8 | ABAYE1138 or ABAYE3283 | -
AADb | Acetate + ATP C10H12N5O13P3 ⇌ Acetyl-adenylate + Diphosphate | cytosol | - | ABAYE0179 or ABAYE1413 or ABAYE3766 | -
AADa | Acetyl-adenylate + Coenzyme A ⇌ Acetyl-CoA + AMP C10H12N5O7P | cytosol | - | ABAYE0179 or ABAYE1413 or ABAYE3766 | -
Acetyl-CoA C-acetyltransferase | 2 Acetyl-CoA → Acetoacetyl-CoA + Coenzyme A | cytosol | 2.3.1.9 | ABAYE0629 or ABAYE0638 or ABAYE1916 or ABAYE2307 | -
2-alpha-Hydroxyethylthiamine diphosphate lipoamide | Hydroxy ethyl Thiamin diphosphate + Lipoamide C8H15NOS2 ⇌ S-Acetyldihydrolipoamide + Thiamine diphosphate | cytosol | - | ABAYE0157 or (ABAYE1947 or ABAYE1948) | -
Lactoylglutathione lyase | Reduced glutathione + Methylglyoxal ⇌ (R)-S-Lactoylglutathione | cytosol | 4.4.1.5 | ABAYE1052 | -
Hydroxyacylglutathione hydrolase | H2O + (R)-S-Lactoylglutathione → Reduced glutathione + H+ + D-Lactate | cytosol | 3.1.2.6 | ABAYE1362 or ABAYE1940 | -